One subsystem of ecModel_batch (SysBioChalmers/EnzymeConstrained_humanModels), a genome-scale metabolic model of Homo sapiens: 30 reactions and 9 genes.

1. (arm)
   13(S)-HPODE + H+ + NADPH -> pmet_HMR_2441  (cytosol)
   Genes: GPX7 or PRDX6 or GPX4 or GPX2 or GPX1

2. (No1)
   4.1459e-07 prot_Q96SL4 [extracellular] + pmet_HMR_2441 [cytosol] -> 13(S)-HODE [cytosol] + H2O [cytosol] + NADP+ [cytosol]
   Genes: GPX7

3. (No2)
   1.3275e-08 prot_P30041 [extracellular] + pmet_HMR_2441 [cytosol] -> 13(S)-HODE [cytosol] + H2O [cytosol] + NADP+ [cytosol]
   Genes: PRDX6

4. (No3)
   3.0525e-06 prot_P36969 [extracellular] + pmet_HMR_2441 [cytosol] -> 13(S)-HODE [cytosol] + H2O [cytosol] + NADP+ [cytosol]
   Genes: GPX4

5. (No4)
   4.1459e-07 prot_P18283 [extracellular] + pmet_HMR_2441 [cytosol] -> 13(S)-HODE [cytosol] + H2O [cytosol] + NADP+ [cytosol]
   Genes: GPX2

6. (No5)
   4.1459e-07 prot_P07203 [extracellular] + pmet_HMR_2441 [cytosol] -> 13(S)-HODE [cytosol] + H2O [cytosol] + NADP+ [cytosol]
   Genes: GPX1

7. (arm)
   H+ + linoleate + NADPH + O2 -> pmet_HMR_2455  (cytosol)
   Genes: CYP2D6 or CYP1A1 or CYP4F11

8. (No1)
   pmet_HMR_2455 [cytosol] + 2.1786e-05 prot_P10635 [extracellular] -> 9(10)-EpOME [cytosol] + H2O [cytosol] + NADP+ [cytosol]
   Genes: CYP2D6

9. (No1)
   9(10)-EpOME [cytosol] + H2O [cytosol] + 0.00020745 prot_P07099 [extracellular] -> 9,10-hydroxyoctadec-12(Z)-enoate [cytosol]
   Genes: EPHX1

10. (reversible) (No1)
   9,10-hydroxyoctadec-12(Z)-enoate [cytosol] + 0.00020745 prot_P07099 [extracellular] -> 9(10)-EpOME [cytosol] + H2O [cytosol]
   Genes: EPHX1

11. (No2)
   2.1786e-05 prot_P04798 [extracellular] + pmet_HMR_2455 [cytosol] -> 9(10)-EpOME [cytosol] + H2O [cytosol] + NADP+ [cytosol]
   Genes: CYP1A1

12. (No3)
   pmet_HMR_2455 [cytosol] + 0.0006065 prot_Q9HBI6 [extracellular] -> 9(10)-EpOME [cytosol] + H2O [cytosol] + NADP+ [cytosol]
   Genes: CYP4F11

13. (arm)
   H+ + linoleate + NADPH + O2 -> pmet_HMR_2456  (endoplasmic reticulum)
   Genes: CYP2D6 or CYP1A1 or CYP4F11

14. (No1)
   2.1786e-05 prot_P10635 [extracellular] + pmet_HMR_2456 [endoplasmic reticulum] -> 9(10)-EpOME [endoplasmic reticulum] + H2O [endoplasmic reticulum] + NADP+ [endoplasmic reticulum]
   Genes: CYP2D6

15. (No1)
   9(10)-EpOME [endoplasmic reticulum] + H2O [endoplasmic reticulum] + 0.00020745 prot_P07099 [extracellular] -> 9,10-hydroxyoctadec-12(Z)-enoate [endoplasmic reticulum]
   Genes: EPHX1

16. (reversible) (No1)
   9,10-hydroxyoctadec-12(Z)-enoate [endoplasmic reticulum] + 0.00020745 prot_P07099 [extracellular] -> 9(10)-EpOME [endoplasmic reticulum] + H2O [endoplasmic reticulum]
   Genes: EPHX1

17. (No2)
   2.1786e-05 prot_P04798 [extracellular] + pmet_HMR_2456 [endoplasmic reticulum] -> 9(10)-EpOME [endoplasmic reticulum] + H2O [endoplasmic reticulum] + NADP+ [endoplasmic reticulum]
   Genes: CYP1A1

18. (No3)
   0.0006065 prot_Q9HBI6 [extracellular] + pmet_HMR_2456 [endoplasmic reticulum] -> 9(10)-EpOME [endoplasmic reticulum] + H2O [endoplasmic reticulum] + NADP+ [endoplasmic reticulum]
   Genes: CYP4F11

19. (arm)
   H+ + linoleate + NADPH + O2 -> pmet_HMR_2457  (cytosol)
   Genes: CYP2D6 or CYP1A1 or CYP4F11

20. (No1)
   2.1786e-05 prot_P10635 [extracellular] + pmet_HMR_2457 [cytosol] -> 12(13)-EpOME [cytosol] + H2O [cytosol] + NADP+ [cytosol]
   Genes: CYP2D6

21. (No1)
   12(13)-EpOME [cytosol] + H2O [cytosol] + 0.00020745 prot_P07099 [extracellular] -> 12,13-hydroxyoctadec-9(z)-enoate [cytosol]
   Genes: EPHX1

22. (reversible) (No1)
   12,13-hydroxyoctadec-9(z)-enoate [cytosol] + 0.00020745 prot_P07099 [extracellular] -> 12(13)-EpOME [cytosol] + H2O [cytosol]
   Genes: EPHX1

23. (No2)
   2.1786e-05 prot_P04798 [extracellular] + pmet_HMR_2457 [cytosol] -> 12(13)-EpOME [cytosol] + H2O [cytosol] + NADP+ [cytosol]
   Genes: CYP1A1

24. (No3)
   0.0006065 prot_Q9HBI6 [extracellular] + pmet_HMR_2457 [cytosol] -> 12(13)-EpOME [cytosol] + H2O [cytosol] + NADP+ [cytosol]
   Genes: CYP4F11

25. (arm)
   H+ + linoleate + NADPH + O2 -> pmet_HMR_2458  (endoplasmic reticulum)
   Genes: CYP2D6 or CYP1A1 or CYP4F11

26. (No1)
   2.1786e-05 prot_P10635 [extracellular] + pmet_HMR_2458 [endoplasmic reticulum] -> 12(13)-EpOME [endoplasmic reticulum] + H2O [endoplasmic reticulum] + NADP+ [endoplasmic reticulum]
   Genes: CYP2D6

27. (No1)
   12(13)-EpOME [endoplasmic reticulum] + H2O [endoplasmic reticulum] + 0.00020745 prot_P07099 [extracellular] -> 12,13-hydroxyoctadec-9(z)-enoate [endoplasmic reticulum]
   Genes: EPHX1

28. (reversible) (No1)
   12,13-hydroxyoctadec-9(z)-enoate [endoplasmic reticulum] + 0.00020745 prot_P07099 [extracellular] -> 12(13)-EpOME [endoplasmic reticulum] + H2O [endoplasmic reticulum]
   Genes: EPHX1

29. (No2)
   2.1786e-05 prot_P04798 [extracellular] + pmet_HMR_2458 [endoplasmic reticulum] -> 12(13)-EpOME [endoplasmic reticulum] + H2O [endoplasmic reticulum] + NADP+ [endoplasmic reticulum]
   Genes: CYP1A1

30. (No3)
   0.0006065 prot_Q9HBI6 [extracellular] + pmet_HMR_2458 [endoplasmic reticulum] -> 12(13)-EpOME [endoplasmic reticulum] + H2O [endoplasmic reticulum] + NADP+ [endoplasmic reticulum]
   Genes: CYP4F11

Genes: GPX7, PRDX6, GPX4, GPX2, GPX1, CYP2D6, CYP1A1, CYP4F11, EPHX1

Subsystem: Linoleate metabolism